Protein export - Wolbachia endosymbiont of Ostrinia scapulalis
KEGG pathway wek03060
Organism: Wolbachia endosymbiont of Ostrinia scapulalis (Prokaryotes > Bacteria > Alphaproteobacteria > Wolbachia)
Projected from a reference pathway through KEGG orthologs, so not all of it need apply to this organism.
Class: Genetic Information Processing > Folding, sorting and degradation

Genes:
secY (M1L26_000364): preprotein translocase subunit SecY [K03076]
secE (M1L26_001014): preprotein translocase subunit SecE [K03073]
secG (M1L26_000408): preprotein translocase subunit SecG [K03075]
secD (M1L26_001207): protein translocase subunit SecD [K03072]
secF (M1L26_000686): protein translocase subunit SecF [K03074]
yajC (M1L26_000414): preprotein translocase subunit YajC [K03210]
yidC (M1L26_000684): membrane protein insertase YidC [K03217]
secA (M1L26_000627): preprotein translocase subunit SecA [K03070; EC 7.4.2.8]
secB (M1L26_000270): protein-export chaperone SecB [K03071]
ffh (M1L26_000168): signal recognition particle protein [K03106; EC 3.6.5.4]
ftsY (M1L26_000437): signal recognition particle-docking protein FtsY [K03110]
M1L26_000649: twin-arginine translocase TatA/TatE family subunit [K03116]
tatC (M1L26_000515): twin-arginine translocase subunit TatC [K03118]
lepB (M1L26_000442): signal peptidase I [K03100; EC 3.4.21.89]
lspA (M1L26_000762): signal peptidase II [K03101; EC 3.4.23.36]
